Cell wall biosynthesis in Escherichia coli P0299438 11
Subsystem of AGORA2 Escherichia coli P0299438 11, a genome-scale metabolic model of Escherichia coli P0299438 11, version 2.01. It holds 36 reactions and 23 genes.

- Ethanolamine -> Acetaldehyde + Ammonium in the cytosol. Ethanolamine ammonia-lyase (EC 4.3.1.7), encoded by ECP029943811_RS13630 or ECP029943811_RS13625.
- Acetyl-CoA + D-Glucosamine 1-phosphate -> N-Acetyl-D-glucosamine 1-phosphate + Coenzyme A + proton in the cytosol. glucosamine-1-phosphate N-acetyltransferase (EC 2.3.1.157), encoded by 1116046.3.4076_5_4.peg.
- ATP + Ammonium + Undecaprenyl-diphospho-N-acetylmuramoyl-(N-acetylglucosamine)-L-alanyl-D-glutamyl-L-lysyl-D-alanyl-D-alanine -> ADP + proton + hydrogenphosphate + Undecaprenyl-diphospho-N-acetylmuramoyl-(N-acetylglucosamine)-L-alanyl-D-glutaminyl-L-lysyl-D-alanyl-D-alanine in the cytosol. glutamine synthetase (uaaAgld) (EC 6.3.1.2), encoded by ECP029943811_RS21450.
- 3-hydroxyadipyl-CoA + Nicotinamide adenine dinucleotide -> 2 proton + Nicotinamide adenine dinucleotide - reduced + 3-Oxoadipyl-CoA in the cytosol. 3-hydroxybutyryl-CoA dehydrogenase (EC 1.1.1.157), no gene assigned.
- Glycerol 3-phosphate + fa6coa,Iso-C16:0 CoA Isohexadecanoyl-CoA <-> 1-hexadecanoyl-sn-glycerol 3-phosphate + Coenzyme A in the cytosol. Hexadecanoyl(palmitoyl)-glycerol-3-phosphate O-acyltransferase, encoded by ECP029943811_RS22660 or (ECP029943811_RS06045 and ECP029943811_RS17405).
- D-Glucosamine 1-phosphate <-> D-Glucosamine 6-phosphate in the cytosol. phosphoglucosamine mutase (EC 5.4.2.10), encoded by 1116046.3.3529_3.peg.
- Glycerol 3-phosphate + Stearoyl-CoA (n-C18:0CoA) -> 1-octadecanoyl-sn-glycerol 3-phosphate + Coenzyme A in the cytosol. Stearoyl-glycerol-3-phosphate O-acyltransferase, encoded by ECP029943811_RS22660 or (ECP029943811_RS17405 and ECP029943811_RS06045).
- Glycerol 3-phosphate + Tetradecanoyl-CoA (n-C14:0CoA) <-> 1-tetradecanoyl-sn-glycerol 3-phosphate + Coenzyme A in the cytosol. Tetradecanoyl-CoA(myristoyl)-glycerol-3-phosphate O-acyltransferase, encoded by ECP029943811_RS22660 or (ECP029943811_RS17405 and ECP029943811_RS06045).
- dTDP-4-dehydro-6-deoxy-alpha-D-glucose(2-) + L-glutamate -> 2-Oxoglutarate + dTDP-4-amino-4,6-dideoxy-D-galactose in the cytosol. dTDP-4-amino-4,6-dideoxy-D-glucose transaminase (EC 2.6.1.59), encoded by ECP029943811_RS21050.
- Acetyl-CoA + dTDP-4-amino-4,6-dideoxy-D-galactose -> Coenzyme A + dTDP-4-acetamido-4,6-dideoxy-D-galactose + proton in the cytosol. dTDP-4-amino-4,6-dideoxy-D-glucose acetyltransferase (EC 2.3.1.210), encoded by ECP029943811_RS21045.
- dTDP-4-dehydro-6-deoxy-alpha-D-glucose(2-) -> dTDP-4-dehydro-6-deoxy-L-mannose(2-) in the cytosol. DTDP-4-Dehydrorhamnose 3, 5-Epimerase (EC 5.1.3.13), encoded by ECP029943811_RS11210.
- Myristoyllipoteichoic acid (n=24), linked, unsubstituted + 24 UDP-N-acetyl-alpha-D-glucosamine(2-) <-> 24 proton + Myristoyllipoteichoic acid (n=24), linked, N-acetyl-D-glucosamine + 24 UDP in the cytosol. myristoyl-lipoteichoic acid synthesis (n=24), linked, N-acetylglucosamine substituted (EC 2.7.8.-), encoded by ECP029943811_RS21015.
- Palmitoyllipoteichoic acid (n=24), linked, unsubstituted + 24 UDP-N-acetyl-alpha-D-glucosamine(2-) <-> 24 proton + Palmitoyllipoteichoic acid (n=24), linked, N-acetyl-D-glucosamine + 24 UDP in the cytosol. palmitoyl-lipoteichoic acid synthesis (n=24), linked, N-acetylglucosamine substituted (EC 2.7.8.-), encoded by ECP029943811_RS21015.
- Stearoyllipoteichoic acid (n=24), linked, unsubstituted + 24 UDP-N-acetyl-alpha-D-glucosamine(2-) <-> 24 proton + Stearoyllipoteichoic acid (n=24), linked, N-acetyl-D-glucosamine + 24 UDP in the cytosol. stearoyl-lipoteichoic acid synthesis (n=24), linked, N-acetylglucosamine substituted (EC 2.7.8.-), encoded by ECP029943811_RS21015.
- Anteisopentadecanoyllipoteichoic acid (n=24), linked, unsubstituted + 24 UDP-N-acetyl-alpha-D-glucosamine(2-) <-> Anteisopentadecanoyllipoteichoic acid (n=24), linked, N-acetyl-D-glucosamine + 24 proton + 24 UDP in the cytosol. anteisopentadecanoyl-lipoteichoic acid synthesis (n=24), linked, N-acetylglucosamine substituted (EC 2.7.8.-), encoded by ECP029943811_RS21015.
- Anteisoheptadecanoyllipoteichoic acid (n=24), linked, unsubstituted + 24 UDP-N-acetyl-alpha-D-glucosamine(2-) <-> Anteisoheptadecanoyllipoteichoic acid (n=24), linked, N-acetyl-D-glucosamine + 24 proton + 24 UDP in the cytosol. anteisoheptadecanoyl-lipoteichoic acid synthesis (n=24), linked, N-acetylglucosamine substituted (EC 2.7.8.-), encoded by ECP029943811_RS21015.
- Isotetradecanoyllipoteichoic acid (n=24), linked, unsubstituted + 24 UDP-N-acetyl-alpha-D-glucosamine(2-) <-> 24 proton + Isotetradecanoyllipoteichoic acid (n=24), linked, N-acetyl-D-glucosamine + 24 UDP in the cytosol. isotetradecanoyl-lipoteichoic acid synthesis (n=24), linked, N-acetylglucosamine substituted (EC 2.7.8.-), encoded by ECP029943811_RS21015.
- Isopentadecanoyllipoteichoic acid (n=24), linked, unsubstituted + 24 UDP-N-acetyl-alpha-D-glucosamine(2-) <-> 24 proton + Isopentadecanoyllipoteichoic acid (n=24), linked, N-acetyl-D-glucosamine + 24 UDP in the cytosol. isopentadecanoyl-lipoteichoic acid synthesis (n=24), linked, N-acetylglucosamine substituted (EC 2.7.8.-), encoded by ECP029943811_RS21015.
- Isohexadecanoyllipoteichoic acid (n=24), linked, unsubstituted + 24 UDP-N-acetyl-alpha-D-glucosamine(2-) <-> 24 proton + Isohexadecanoyllipoteichoic acid (n=24), linked, N-acetyl-D-glucosamine + 24 UDP in the cytosol. isohexadecanoyl-lipoteichoic acid synthesis (n=24), linked, N-acetylglucosamine substituted (EC 2.7.8.-), encoded by ECP029943811_RS21015.
- Isoheptadecanoyllipoteichoic acid (n=24), linked, unsubstituted + 24 UDP-N-acetyl-alpha-D-glucosamine(2-) <-> 24 proton + Isoheptadecanoyllipoteichoic acid (n=24), linked, N-acetyl-D-glucosamine + 24 UDP in the cytosol. isoheptadecanoyl-lipoteichoic acid synthesis (n=24), linked, N-acetylglucosamine substituted (EC 2.7.8.-), encoded by ECP029943811_RS21015.
- proton + Nicotinamide adenine dinucleotide phosphate - reduced + UDP-N-acetyl-3-O-(1-carboxyvinyl)-D-glucosamine -> Nicotinamide adenine dinucleotide phosphate + UDP-N-acetylmuramate in the cytosol. UDP-N-acetylenolpyruvoylglucosamine reductase (EC 1.1.1.158), encoded by ECP029943811_RS22280.
- L-alanine + ATP + UDP-N-acetylmuramate -> ADP + proton + hydrogenphosphate + UDP-N-acetylmuramoyl-L-alanine in the cytosol. UDP-N-acetylmuramoyl-L-alanine synthetase (EC 6.3.2.8), encoded by ECP029943811_RS00450.
- ATP + D-Glutamate + UDP-N-acetylmuramoyl-L-alanine -> ADP + proton + hydrogenphosphate + UDP-N-acetylmuramoyl-L-alanyl-D-glutamate in the cytosol. UDP-N-acetylmuramoyl-L-alanyl-D-glutamate synthetase (EC 6.3.2.9), encoded by ECP029943811_RS00435.
- meso-2,6-Diaminoheptanedioate + ATP + UDP-N-acetylmuramoyl-L-alanyl-D-glutamate -> ADP + proton + hydrogenphosphate + UDP-N-acetylmuramoyl-L-alanyl-D-gamma-glutamyl-meso-2,6-diaminopimelate in the cytosol. UDP-N-acetylmuramoyl-L-alanyl-D-glutamyl-meso-2,6-diaminopimelate synthetase (EC 6.3.2.13), encoded by ECP029943811_RS00420.
- D-Alanyl-D-alanine + ATP + UDP-N-acetylmuramoyl-L-alanyl-D-gamma-glutamyl-meso-2,6-diaminopimelate -> ADP + proton + hydrogenphosphate + UDP-N-acetylmuramoyl-L-alanyl-D-glutamyl-meso-2,6-diaminopimeloyl-D-alanyl-D-alanine in the cytosol. UDP-N-acetylmuramoyl-L-alanyl-D-glutamyl-meso-2,6-diaminopimeloyl-D-alanyl-D-alanine synthetase (EC 6.3.2.15), no gene assigned.
- Undecaprenyl phosphate + UDP-N-acetylmuramoyl-L-alanyl-D-glutamyl-meso-2,6-diaminopimeloyl-D-alanyl-D-alanine -> Undecaprenyl-diphospho-N-acetylmuramoyl-L-alanyl-D-glutamyl-meso-2,6-diaminopimeloyl-D-alanyl-D-alanine + UMP in the cytosol. phospho-N-acetylmuramoyl-pentapeptide-transferase (meso-2,6-diaminopimelate) (EC 2.7.8.13), encoded by ECP029943811_RS00430.
- UDP-N-acetyl-alpha-D-glucosamine(2-) + Undecaprenyl-diphospho-N-acetylmuramoyl-L-alanyl-D-glutamyl-meso-2,6-diaminopimeloyl-D-alanyl-D-alanine -> proton + Undecaprenyl-diphospho-N-acetylmuramoyl-(N-acetylglucosamine)-L-ala-D-glu-meso-2,6-diaminopimeloyl-D-ala-D-ala + UDP in the cytosol. UDP-N-acetylglucosamine-N-acetylmuramyl-(pentapeptide)pyrophosphoryl-undecaprenol N-acetylglucosamine transferase (EC 2.4.1.227), encoded by ECP029943811_RS00445.
- ATP + Ammonium + Undecaprenyl-diphospho-N-acetylmuramoyl-(N-acetylglucosamine)-L-ala-D-glu-meso-2,6-diaminopimeloyl-D-ala-D-ala -> ADP + proton + hydrogenphosphate + Undecaprenyl-diphospho-N-acetylmuramoyl-(N-acetylglucosamine)-L-alanyl-D-glutaminyl-meso-2,6-diaminopimeloyl-D-alanyl-D-alanine in the cytosol. glutamine synthetase (uaagmda) (EC 6.3.1.2), encoded by ECP029943811_RS21450.
- Peptidoglycan polymer (n-1 subunits) + proton + Undecaprenyl-diphospho-N-acetylmuramoyl-(N-acetylglucosamine)-L-ala-D-glu-meso-2,6-diaminopimeloyl-D-ala-D-ala -> Peptidoglycan polymer (n subunits) + Carbon dioxide + Undecaprenyl diphosphate in the cytosol. Peptidoglycan subunit synthesis, encoded by ECP029943811_RS00750 or ECP029943811_RS18790.
- Water + Undecaprenyl diphosphate -> proton + hydrogenphosphate + Undecaprenyl phosphate in the cytosol. undecaprenyl-diphosphatase (EC 3.6.1.27), encoded by ECP029943811_RS17395.
- UDP-N-acetyl-alpha-D-glucosamine(2-) + Undecaprenyl phosphate -> UMP + Undecaprenyl diphospho N-acetyl-glucosamine in the cytosol. UDP-N-acetylglucosamine:undecaprenylphosphate N-acetylglucosamine -1-phosphate transferase (EC 2.7.8.33), encoded by ECP029943811_RS21015.
- UDP-N-acetylmuramoyl-L-alanyl-gamma-D-glutamyl-L-lysyl-D-alanyl-D-alanine + Undecaprenyl phosphate -> Undecaprenyl-diphospho-N-acetylmuramoyl-L-alanyl-gamma-D-glutamyl-L-lysyl-D-alanyl-D-alanine + UMP in the cytosol. phospho-N-acetylmuramoyl-pentapeptide-transferase (gamma-glutamate) (EC 2.7.8.13), encoded by ECP029943811_RS00430.
- Undecaprenyl-diphospho-N-acetylmuramoyl-L-alanyl-gamma-D-glutamyl-L-lysyl-D-alanyl-D-alanine + UDP-N-acetyl-alpha-D-glucosamine(2-) -> proton + Undecaprenyl-diphospho-N-acetylmuramoyl-(N-acetylglucosamine)-L-alanyl-gamma-D-glutamyl-L-lysyl-D-alanyl-D-alanine + UDP in the cytosol. UDP-N-acetylglucosamine-N-acetylmuramyl-(pentapeptide)pyrophosphoryl-undecaprenol N-acetylglucosamine transferase (EC 2.4.1.227), encoded by ECP029943811_RS00445.
- ATP + Ammonium + Undecaprenyl-diphospho-N-acetylmuramoyl-(N-acetylglucosamine)-L-alanyl-gamma-D-glutamyl-L-lysyl-D-alanyl-D-alanine -> ADP + proton + hydrogenphosphate + Undecaprenyl-diphospho-N-acetylmuramoyl-(N-acetylglucosamine)-L-alanyl-D-isoglutaminyl-L-lysyl-D-alanyl-D-alanine in the cytosol. glutamine synthetase (uaaGgla) (EC 6.3.1.2), encoded by ECP029943811_RS21450.
- Farnesyl diphosphate + 8 Isopentenyl diphosphate -> 8 Diphosphate + Undecaprenyl diphosphate in the cytosol. Undecaprenyl diphosphate synthase (EC 2.5.1.31), encoded by ECP029943811_RS00865.
- 2-Octaprenyl-6-methoxy-1,4-benzoquinone + S-Adenosyl-L-methionine -> 2-Octaprenyl-3-methyl-6-methoxy-1,4-benzoquinone + S-Adenosyl-L-homocysteine + proton in the cytosol. URFGTT (EC 2.1.1.-), encoded by 1116046.3.4170_13.peg.

Genes: ECP029943811_RS21015, ECP029943811_RS13630, ECP029943811_RS13625, 1116046.3.4076_5_4.peg, ECP029943811_RS21450, ECP029943811_RS22660, ECP029943811_RS06045, ECP029943811_RS17405, ECP029943811_RS00430, ECP029943811_RS00750, ECP029943811_RS18790, 1116046.3.3529_3.peg, ECP029943811_RS21045, ECP029943811_RS21050, ECP029943811_RS11210, ECP029943811_RS00420, ECP029943811_RS00445, ECP029943811_RS00435, ECP029943811_RS00450, ECP029943811_RS22280, ECP029943811_RS17395, ECP029943811_RS00865, 1116046.3.4170_13.peg